Path2Models BMID000000141158: Biosynthesis of unsaturated fatty acids
Organism: Lactobacillus gasseri (strain ATCC 33323 / DSM 20243)
2 reactions and 1 gene.
The model assigns no subsystems; reactions are grouped by the KEGG pathway of their KEGG reaction, so a group may be only a fragment of its pathway. Arrows are two-way because the pipeline did not curate directions.

- H(+) + 3-Oxostearoyl-[acp] + NADPH <=> 3-Hydroxyoctadecanoyl-[acp] + NADP(+) in the intracellular. R07763 (EC 1.1.1.100), encoded by ymfI [LGAS_1341]. KEGG R07763.
- H(+) + 3-oxooctadecanoyl-CoA(4-) + NADPH <=> 3-hydroxyoctadecanoyl-CoA(4-) + NADP(+) in the intracellular. R07759 (EC 1.1.1.-, 1.1.1.211, 1.1.1.330), encoded by ymfI [LGAS_1341]. KEGG R07759.